Peptidoglycan biosynthesis in Mycobacterium vanbaalenii (strain DSM 7251 / PYR-1)
Subsystem of Path2Models BMID000000141442, a genome-scale metabolic model of Mycobacterium vanbaalenii (strain DSM 7251 / PYR-1). It holds 16 reactions and 21 genes.
The model assigns no subsystems; reactions are grouped by the KEGG pathway of their KEGG reaction, so a group may be only a fragment of its pathway. Arrows are two-way because the pipeline did not curate directions.

1. UDP-N-acetylmuramoyl-L-alanyl-D-glutamyl-meso-2,6-diaminoheptanedioate:D-alanyl-D-alanine ligase(ADP-forming), EC 6.3.2.10, 6.3.2.15
   H(+) + UDP-N-acetylmuramoyl-L-alanyl-D-glutamyl-6-carboxy-L-lysyl-D-alanyl-D-alanine + ADP + phosphate ⇌ UDP-N-acetylmuramoyl-L-alanyl-D-gamma-glutamyl-meso-2,6-diaminoheptanedioate(4-) + ATP + D-alanyl-D-alanine  (intracellular)
   Genes: Mvan_3527 or MetaCyc_GIWR_3553_MONOMER

2. D-alanine:D-alanine ligase (ADP-forming), EC 6.3.2.4
   H(+) + D-alanyl-D-alanine + ADP + phosphate ⇌ 2 D-alanine zwitterion + ATP  (intracellular)
   Genes: Mvan_2143 or MetaCyc_GIWR_2157_MONOMER

3. UDP-N-acetylmuramoyl-L-alanyl-D-glutamyl-L-lysine:alanyl-D-alanine ligase (ADP-forming), EC 6.3.2.10
   H(+) + ADP + UDP-N-acetyl-alpha-D-muramoyl-L-alanyl-gamma-D-glutamyl-L-lysyl-D-alanyl-D-alanine + phosphate ⇌ ATP + D-alanyl-D-alanine + UDP-N-acetylmuramoyl-L-alanyl-D-gamma-glutamyl-L-lysine(3-)  (intracellular)
   Genes: Mvan_3527

4. UDP-N-acetylmuramoyl-L-alanyl-D-glutamate:L-lysine gamma-ligase (ADP-forming), EC 6.3.2.7
   H(+) + ADP + UDP-N-acetylmuramoyl-L-alanyl-D-gamma-glutamyl-L-lysine(3-) + phosphate ⇌ ATP + L-lysinium(1+) + UDP-N-acetylmuramoyl-L-alanyl-D-glutamate(4-)  (intracellular)
   Genes: MetaCyc_GIWR_3554_MONOMER

5. UDP-N-acetylmuramoyl-L-alanyl-D-glutamate:(L)-meso-2,6-diaminoheptanedioate gamma-ligase (ADP-forming), EC 6.3.2.13
   H(+) + UDP-N-acetylmuramoyl-L-alanyl-D-gamma-glutamyl-meso-2,6-diaminoheptanedioate(4-) + ADP + phosphate ⇌ ATP + meso-2,6-diaminopimelic acid dizwitterion + UDP-N-acetylmuramoyl-L-alanyl-D-glutamate(4-)  (intracellular)
   Genes: Mvan_3528 or MetaCyc_GIWR_3554_MONOMER

6. UDP-N-acetylmuramoyl-L-alanine:D-glutamate ligase(ADP-forming), EC 6.3.2.9
   H(+) + ADP + phosphate + UDP-N-acetylmuramoyl-L-alanyl-D-glutamate(4-) ⇌ UDP-N-acetylmuramoyl-L-alaninate(3-) + ATP + D-glutamate  (intracellular)
   Genes: Mvan_3525 or MetaCyc_GIWR_3551_MONOMER

7. UDP-N-acetylmuramate:L-alanine ligase (ADP-forming), EC 6.3.2.8
   H(+) + UDP-N-acetylmuramoyl-L-alaninate(3-) + ADP + phosphate ⇌ ATP + L-alanine zwitterion + UDP-N-acetyl-alpha-D-muramate  (intracellular)
   Genes: Mvan_3522 or MetaCyc_GIWR_3548_MONOMER

8. UDP-N-acetylmuramate:NADP+ oxidoreductase, EC 1.1.1.158
   H(+) + NADH(2-) + UDP-N-acetyl-3-O-(1-carboxylatovinyl)-alpha-D-glucosamine ⇌ UDP-N-acetyl-alpha-D-muramate + NAD(+)  (intracellular)
   Genes: Mvan_0823

9. UDP-N-acetylmuramate:NADP+ oxidoreductase, EC 1.1.1.158
   H(+) + UDP-N-acetyl-3-O-(1-carboxylatovinyl)-alpha-D-glucosamine + NADPH ⇌ NADP(+) + UDP-N-acetyl-alpha-D-muramate  (intracellular)
   Genes: Mvan_0823 or MetaCyc_GIWR_828_MONOMER

10. undecaprenyl-diphosphate phosphohydrolase, EC 3.6.1.27
   H2O + Undecaprenyl diphosphate ⇌ H(+) + ditrans,octacis-undecaprenyl phosphate + phosphate  (intracellular)
   Genes: Mvan_3483 or MetaCyc_GIWR_3508_MONOMER

11. UDPMurAc(oyl-L-Ala-D-gamma-Glu-L-Lys-D-Ala-D-Ala):undecaprenyl-phosphate phospho-N-acetylmuramoyl-pentapeptide-transferase, EC 2.7.8.13
   undecaprenyldiphosphonato-N-acetylmuramoyl-L-alanyl-D-gamma-glutamyl-L-lysyl-D-alanyl-D-alanine + UMP(2-) ⇌ UDP-N-acetyl-alpha-D-muramoyl-L-alanyl-gamma-D-glutamyl-L-lysyl-D-alanyl-D-alanine + ditrans,octacis-undecaprenyl phosphate  (intracellular)
   Genes: Mvan_3526

12. UDP-N-acetylmuramoyl-L-alanyl-gamma-D-glutamyl-meso-2,6-diaminopimeloyl-D-alanyl-D-alanine:undecaprenyl-phosphate phospho-N-acetylmuramoyl-pentapeptide-transferase, EC 2.7.8.13
   UDP-N-acetylmuramoyl-L-alanyl-D-glutamyl-6-carboxy-L-lysyl-D-alanyl-D-alanine + ditrans,octacis-undecaprenyl phosphate ⇌ N-acetylmuramoyl-L-alanyl-D-glutamyl-meso-2,6-diaminopimelyl-D-alanyl-D-alanine-diphosphoundecaprenol + UMP(2-)  (intracellular)
   Genes: Mvan_3526 or MetaCyc_GIWR_3552_MONOMER

13. UDP-N-acetyl-D-glucosamine:undecaprenyl-diphospho-N-acetylmuramoyl-L-alanyl-gamma-D-glutamyl-meso-2,6-diaminopimeloyl-D-alanyl-D-alanine 4-beta-N-acetylglucosaminlytransferase, EC 2.4.1.227
   H(+) + N-acetylmuramoyl-L-alanyl-D-glutamyl-meso-2,6-diaminopimelyl-D-alanyl-D-alanine-diphosphoundecaprenyl-N-acetylglucosamine + UDP ⇌ N-acetylmuramoyl-L-alanyl-D-glutamyl-meso-2,6-diaminopimelyl-D-alanyl-D-alanine-diphosphoundecaprenol + UDP-N-acetyl-alpha-D-glucosamine(2-)  (intracellular)
   Genes: Mvan_3523 or MetaCyc_GIWR_3549_MONOMER

14. Phosphoenolpyruvate:UDP-N-acetyl-D-glucosamine 1-carboxyvinyl-transferase, EC 2.5.1.7
   UDP-N-acetyl-alpha-D-glucosamine(2-) + phosphoenolpyruvate ⇌ UDP-N-acetyl-3-O-(1-carboxylatovinyl)-alpha-D-glucosamine + phosphate  (intracellular)
   Genes: Mvan_4324 or MetaCyc_GIWR_4363_MONOMER

15. UDP-N-acetyl-D-glucosamine:N-acetyl-alpha-D-muramyl(oyl-L-Ala-gamma-D-Glu-L-Lys-D-Ala-D-Ala)-diphosphoundecaprenol 4-beta-N-acetylglucosaminlytransferase, EC 2.4.1.227
   H(+) + undecaprenyldiphosphonato-N-acetyl-(N-acetylglucosaminyl)muramoyl-L-alanyl-gamma-D-glutamyl-L-lysyl-D-alanyl-D-alanine + UDP ⇌ undecaprenyldiphosphonato-N-acetylmuramoyl-L-alanyl-D-gamma-glutamyl-L-lysyl-D-alanyl-D-alanine + UDP-N-acetyl-alpha-D-glucosamine(2-)  (intracellular)
   Genes: Mvan_3523 or MetaCyc_GIWR_3549_MONOMER

16. [poly-N-acetyl-D-glucosaminyl-(1->4)-(N-acetyl-D-muramoylpentapeptide)]-diphosphoundecaprenol:[N-acetyl-D-glucosaminyl-(1->4)-N-acetyl-D-muramoylpentapeptide]-diphosphoundecaprenol polysaccharidetransferase, EC 2.4.1.129
   [GlcNAc-(1->4)-Mur2Ac(oyl-L-Ala-g-D-Glu-A2pm-D-Ala-D-Ala)]n-diphosphoundecaprenol + Undecaprenyl diphosphate ⇌ [GlcNAc-(1->4)-Mur2Ac(oyl-L-Ala-g-D-Glu-A2pm-D-Ala-D-Ala)]n-diphosphoundecaprenol + N-acetylmuramoyl-L-alanyl-D-glutamyl-meso-2,6-diaminopimelyl-D-alanyl-D-alanine-diphosphoundecaprenyl-N-acetylglucosamine  (intracellular)
   Genes: Mvan_0025